One subsystem of AGORA2 Escherichia coli KTE217, a genome-scale metabolic model of Escherichia coli KTE217, version 2.01: 44 reactions and 72 genes.

1. 1-Pyrroline-4-hydroxy-2-carboxylate aminohydrolase (decyclizing), EC 3.5.4.22
   1-Pyrroline-4-hydroxy-2-carboxylate + Water + proton ⇌ 2,5-Dioxopentanoate + Ammonium  (cytosol)
   Genes: A179_RS16725
   MetaNetX MNXR93752

2. 5-deoxyadenosine nuclosidase
   5-Deoxyadenosine + Water → 5-deoxyribose + Adenine  (cytosol)

3. Trans-aconitate methyltransferase, EC 2.1.1.144
   trans-Aconitate + S-Adenosyl-L-methionine → E-3-carboxy-2-pentenedioate 6-methyl ester + S-Adenosyl-L-homocysteine  (cytosol)
   Genes: A179_RS11575 or WP_001524715.1
   MetaNetX MNXR441

4. S-Adenosyl-L-methionine:[myelin-basic-protein]-arginine N-omega methyltransferase
   S-Adenosyl-L-methionine + [Myeline basic protein] L-arginine ⇌ S-Adenosyl-L-homocysteine + proton + [Myeline basic protein] N(omega)-methyl-L-arginine  (cytosol)
   Genes: WP_001523647.1

5. acetylornithine transaminase, EC 2.6.1.11
   N(2)-acetyl-L-ornithine + 2-Oxoglutarate ⇌ 2-acetamido-5-oxopentanoate + L-glutamate  (cytosol)
   Genes: 1181763.3.220_7.peg
   MetaNetX MNXR30610

6. glutamate 5-kinase, EC 2.7.2.11
   ATP + L-glutamate → ADP + L-Glutamate 5-phosphate  (cytosol)
   Genes: 1181763.3.1122.peg
   MetaNetX MNXR32778

7. Glutamate-5-semialdehyde dehydrogenase, reversible, EC 1.2.1.41
   L-Glutamate 5-phosphate + proton + Nicotinamide adenine dinucleotide phosphate - reduced ⇌ L-Glutamate 5-semialdehyde + Nicotinamide adenine dinucleotide phosphate + hydrogenphosphate  (cytosol)
   Genes: 1181763.3.1123.peg
   MetaNetX MNXR2454

8. ornithine transacetylase, EC 2.3.1.35
   N(2)-acetyl-L-ornithine + L-glutamate ⇌ N-acetyl-L-glutamate(2-) + Ornithine  (cytosol)
   Genes: 1181763.3.219_17.peg
   MetaNetX MNXR32051

9. acetylglutamate kinase, EC 2.7.2.8
   N-acetyl-L-glutamate(2-) + ATP → N-acetyl-L-gamma-glutamyl phosphate(3-) + ADP  (cytosol)
   Genes: (A179_RS21810 or WP_001385602.1) or (A179_RS21810 or WP_001385602.1)
   MetaNetX MNXR382

10. L-Arginine:glycine amidinotransferase
   4-Aminobutanoate + L-arginine ⇌ 4-Guanidinobutanoate + Ornithine  (cytosol)
   Genes: A179_RS21875 or A179_RS14975 or A179_RS19465 or A179_RS06820

11. 4-Guanidinobutanoate amidinohydrolase
   4-Guanidinobutanoate + Water ⇌ 4-Aminobutanoate + Urea  (cytosol)
   Genes: WP_001295811.1 or A179_RS16985

12. Adenosylmethionine Decarboxylase, EC 4.1.1.50
   S-Adenosyl-L-methionine + proton → S-Adenosylmethioninamine + Carbon dioxide  (cytosol)
   Genes: A179_RS18885
   Rhea 15984; KEGG R00178; MetaNetX MNXR95455

13. allophanate hydrolase, EC 3.5.1.54
   Allophanate + Water + 3 proton → 2 Carbon dioxide + 2 Ammonium  (cytosol)
   Genes: WP_001524302.1 or (A179_RS15480 and A179_RS15475)
   MetaNetX MNXR81667

14. amidase, EC 3.5.1.4
   4-Guanidinobutanamide + Water → 4-Guanidinobutanoate + Ammonium  (cytosol)
   Genes: A179_RS17645
   MetaNetX MNXR81677

15. amidase, EC 3.5.1.4
   Water + 2-Phenylacetamide → Ammonium + phenylacetate  (cytosol)
   Genes: A179_RS17645
   MetaNetX MNXR81678

16. amidase, EC 3.5.1.4
   Acetamide + Water → Acetate + Ammonium  (cytosol)
   Genes: A179_RS17645
   MetaNetX MNXR81680

17. amidase, EC 3.5.1.4
   Acrylamide + Water → acrylate + Ammonium  (cytosol)
   Genes: A179_RS17645
   MetaNetX MNXR81681

18. Arginine deiminase, EC 3.5.3.6
   L-arginine + Water → L-citrulline + Ammonium  (cytosol)
   Genes: (WP_001314369.1 or A179_RS20190) or (A179_RS20190 or WP_001314369.1)
   MetaNetX MNXR81722

19. arginine decarboxylase, EC 4.1.1.19
   L-arginine + proton → agmatinium(2+) + Carbon dioxide  (cytosol)
   Genes: A179_RS20890 or A179_RS04375 or (WP_001295380.1 or WP_001523719.1)
   MetaNetX MNXR778

20. agmatinase, EC 3.5.3.11
   agmatinium(2+) + Water → Putrescine + Urea  (cytosol)
   Genes: WP_000105562.1 or A179_RS04385
   MetaNetX MNXR558

21. Spermidine:putrescine 4-aminobutyltransferase
   Putrescine + Spermidine ⇌ trimethylenediaminium + Homospermidine  (cytosol)
   Genes: WP_000197203.1 or A179_RS21920

22. Putrescine:putrescine 4-aminobutyltransferase (ammonia-forming)
   2 Putrescine ⇌ Homospermidine + Ammonium  (cytosol)
   Genes: WP_000197203.1 or A179_RS21920

23. Putrescine Transaminase, EC 2.6.1.29
   2-Oxoglutarate + Putrescine → 4-Aminobutanal + L-glutamate  (cytosol)
   Genes: WP_001297164.1 or A179_RS03520
   MetaNetX MNXR32288

24. Arginine racemase
   L-arginine ⇌ D-arginine  (cytosol)
   Genes: A179_RS22390 or A179_RS07585

25. Arginine succinyltransferase, EC 2.3.1.109
   L-arginine + Succinyl-CoA → Coenzyme A + proton + N2-Succinyl-L-arginine  (cytosol)
   Genes: WP_001524783.1 or A179_RS10675
   MetaNetX MNXR879

26. Succinylarginine dihydrolase, EC 2.6.1.69
   2 Water + 2 proton + N2-Succinyl-L-arginine → Carbon dioxide + 2 Ammonium + N2-Succinyl-L-ornithine  (cytosol)
   Genes: (WP_001524782.1 or A179_RS10680) or (WP_001314369.1 or A179_RS20190)
   MetaNetX MNXR84149

27. Succinylornithine transaminase, EC 2.6.1.81
   2-Oxoglutarate + N2-Succinyl-L-ornithine → L-glutamate + N2-Succinyl-L-glutamate 5-semialdehyde  (cytosol)
   Genes: A179_RS10670
   MetaNetX MNXR32423

28. Carbamate kinase, EC 2.7.2.2
   ATP + Carbon dioxide + Ammonium ⇌ ADP + Carbamoyl phosphate + 2 proton  (cytosol)
   Genes: WP_000661637.1 or A179_RS22520 or WP_000240546.1 or WP_000428627.1 or A179_RS17040 or WP_000037984.1 or WP_000855408.1 or A179_RS16200 or A179_RS20195
   MetaNetX MNXR81878

29. N-acetylornithine carbamoyltransferase, EC 2.1.3.9
   N(2)-acetyl-L-ornithine + Carbamoyl phosphate → N-Acetyl-L-citrulline + hydrogenphosphate  (cytosol)
   Genes: A179_RS04395 or WP_000098615.1 or WP_001525964.1 or A179_RS22545 or A179_RS06815 or WP_000087313.1
   MetaNetX MNXR8742

30. Creatinine iminohydrolase
   creatinine + Water + proton ⇌ N-Methylhydantoin + Ammonium  (cytosol)
   Genes: A179_RS12415 or WP_001176294.1

31. L-Erythro-4-Hydroxyglutamate:2-Oxoglutarate Aminotransferase, EC 2.6.1.1
   2-Oxoglutarate + erythro-4-hydroxy-L-glutamate(1-) → 4-hydroxy-2-oxoglutarate(2-) + L-glutamate  (cytosol)
   Genes: WP_000462693.1 or A179_RS14265
   MetaNetX MNXR33771

32. 2-dehydro-3-deoxy-phosphogluconate aldolase, EC 4.1.2.14
   4-hydroxy-2-oxoglutarate(2-) ⇌ glyoxylate + Pyruvate  (cytosol)
   Genes: (A179_RS10200 and A179_RS10200) or A179_RS10200
   MetaNetX MNXR1487

33. gamma-glutamyl-gamma aminobutyric acid dehydrogenase, EC 1.2.1.-
   gamma-glutamyl-gamma-butyraldehyde + Water + Nicotinamide adenine dinucleotide phosphate ⇌ gamma-glutamyl-gamma aminobutyric acid + 2 proton + Nicotinamide adenine dinucleotide phosphate - reduced  (cytosol)
   Genes: A179_RS01835 or WP_001289165.1 or WP_000799949.1
   MetaNetX MNXR2598

34. Gamma-glutamyl-gamma aminobutyric acid dehydrogenase, NAD, EC 1.2.1.-
   gamma-glutamyl-gamma-butyraldehyde + Water + Nicotinamide adenine dinucleotide ⇌ gamma-glutamyl-gamma aminobutyric acid + 2 proton + Nicotinamide adenine dinucleotide - reduced  (cytosol)
   Genes: A179_RS01835 or WP_000799949.1 or WP_001289165.1
   MetaNetX MNXR85589

35. methylthioadenosine nucleosidase, EC 3.2.2.16
   5-Methylthioadenosine + Water → 5-Methylthio-D-ribose + Adenine  (cytosol)
   Genes: A179_RS18665 and A179_RS18665
   MetaNetX MNXR3638

36. L-ProlineNADP+ 5-oxidoreductase, EC 1.5.1.2
   Nicotinamide adenine dinucleotide phosphate + L-proline ⇌ 1-Pyrroline-5-carboxylate + 2 proton + Nicotinamide adenine dinucleotide phosphate - reduced  (cytosol)
   Genes: A179_RS16855 or WP_001524147.1
   MetaNetX MNXR7299

37. L-ProlineNAD+ 5-Oxidoreductase, EC 1.5.1.2, 1.5.99.8
   Nicotinamide adenine dinucleotide + L-proline → 1-Pyrroline-5-carboxylate + 2 proton + Nicotinamide adenine dinucleotide - reduced  (cytosol)
   Genes: WP_001524147.1 or A179_RS16855
   Rhea 14108; KEGG R01248; MetaNetX MNXR102303

38. Proline Dehydrogenase, EC 1.5.-.-, 1.5.99.8
   Flavin adenine dinucleotide oxidized + L-proline → 1-Pyrroline-5-carboxylate + Flavin adenine dinucleotide reduced + proton  (cytosol)
   Genes: A179_RS13915
   KEGG R10507; MetaNetX MNXR103187

39. Proline dehydrogenase (trans-4-Hydroxy-L-proline), EC 1.5.99.8
   trans-4-hydroxy-L-proline + Flavin adenine dinucleotide oxidized ⇌ L-1-Pyrroline-3-hydroxy-5-carboxylate + Flavin adenine dinucleotide reduced + proton  (cytosol)
   Genes: A179_RS13915
   MetaNetX MNXR85051

40. Succinylglutamate desuccinylase, EC 3.5.1.96
   Water + N2-Succinyl-L-glutamate → L-glutamate + Succinate  (cytosol)
   Genes: (WP_001524781.1 or A179_RS10685) or (WP_001524781.1 or A179_RS10685)
   MetaNetX MNXR32394

41. Glutathionylspermidine amidase, EC 3.5.1.78
   Glutathionylspermidine + Water → Reduced glutathione + Spermidine  (cytosol)
   Genes: A179_RS03995
   MetaNetX MNXR2822

42. Glutathionylspermidine synthetase, EC 6.3.1.8
   ATP + Reduced glutathione + Spermidine → ADP + Glutathionylspermidine + proton + hydrogenphosphate  (cytosol)
   Genes: A179_RS03995
   MetaNetX MNXR2823

43. Spermidine acetyltransferase, EC 2.3.1.57
   Acetyl-CoA + Spermidine → N(1)-acetylspermidinium(2+) + Coenzyme A + proton  (cytosol)
   Genes: WP_001138584.1 or A179_RS11445
   MetaNetX MNXR104491

44. Spermidine acetyltransferase (N8), EC 2.3.1.57, 2.6.1.29
   Acetyl-CoA + Spermidine → Coenzyme A + proton + N(8)-acetylspermidinium(2+)  (cytosol)
   Genes: WP_001138584.1 or A179_RS11445
   MetaNetX MNXR104492

Subsystem: Arginine and proline metabolism